# Triacylglycerol Degradation TG(20:0/18:3(6Z,9Z,12Z)/22:0) (SMP0013543, PW014407)

Organism: Arabidopsis thaliana
Category: Metabolite Pathway / Metabolic

## Steps
1. Water + TG(20:0/18:3(6Z,9Z,12Z)/22:0) => Hydrogen Ion + Behenic acid + DG(20:0/18:3(6Z,9Z,12Z)/0:0); catalysed by triacylglycerol lipase (SDP1); EC 3.1.1.3
2. Water + DG(20:0/18:3(6Z,9Z,12Z)/0:0) => Arachidic acid + MG(0:0/18:3(6Z,9Z,12Z)/0:0) + Hydrogen Ion; catalysed by diglyceride lipase (?); EC 3.1.1.34/3.1.1.79
3. MG(0:0/18:3(6Z,9Z,12Z)/0:0) => MG(18:3(6Z,9Z,12Z)/0:0/0:0); spontaneous
4. Water + MG(18:3(6Z,9Z,12Z)/0:0/0:0) => Glycerol + Gamma-Linolenic acid + Hydrogen Ion; catalysed by acylhydrolase (DSEL); EC 3.1.1.23
5. Glycerol + Adenosine triphosphate <=> Adenosine diphosphate + Hydrogen Ion + Glycerol 3-phosphate; catalysed by glycerol kinase (NHO1); EC 2.7.1.30
6. Transport: Glycerol 3-phosphate [Cytosol] => Glycerol 3-phosphate [Mitochondrial Inner Membrane]; transporter: glycerol 3-phosphate transporter (?)
7. Glycerol 3-phosphate + an electron-transfer quinone => Glycerone phosphate + electron-transfer quinol; catalysed by glycerol-3-phosphate dehydrogenase (SDP6); EC 1.1.5.3

## Linked pathways
diacylglycerol and triacylglycerol biosynthesis via TG(20:0/18:3(6Z,9Z,12Z)/22:0)

## Proteins
glycerol kinase (NHO1, Q9M8L4); acylhydrolase (DSEL, O49523); glycerol 3-phosphate transporter (?, Z0Z000); glycerol-3-phosphate dehydrogenase (SDP6, Q9SS48); diglyceride lipase (?, Z0Z000); triacylglycerol lipase (SDP1, Q9LZA6)

## Metabolites
Adenosine diphosphate; Adenosine triphosphate; Arachidic acid; Behenic acid; DG(20:0/18:3(6Z,9Z,12Z)/0:0); Gamma-Linolenic acid; Glycerol; Glycerol 3-phosphate; Glycerone phosphate; Hydrogen Ion; MG(0:0/18:3(6Z,9Z,12Z)/0:0); MG(18:3(6Z,9Z,12Z)/0:0/0:0); TG(20:0/18:3(6Z,9Z,12Z)/22:0); Water; an electron-transfer quinone; electron-transfer quinol

## Description
In higher plants, the primary seed storage reserve is triacylglycerol rather than carbohydrates. Thus, triacylglycerol degradation is an important pathway from which plants obtain energy for growth. First, triacylglycerol lipase, an enzyme localized to the oil body (storage vacuole) membrane, catalyzes the conversion of a triglyceride into a 1,2-diglyceride. Second, the predicted enzyme diglyceride lipase (coloured orange in the image) is theorized to catalyze the conversion of a 1,2-diglyceride iinto a 2-acylglycerol. Third, a 2-acylglycerol is spontaneously converted into a 1-monoglyceride. Fourth, acylhydrolase catalyzes the conversion of a 1-monoglyceride into glycerol. Fifth, glycerol kinase catalyzes the conversion of glycerol into glycerol 3-phosphate. Sixth, glycerol-3-phosphate dehydrogenase (coloured dark green in the image), localized to the mitochondrial inner membrane, catalyzes the conversion of glycerol 3-phosphate into glycerone phosphate.

## References
PMID 22303259, PMID 21477884, PMID 14756771, PMID 12586344, PMID 11130712, PMID 27862469, PMID 11130713